One subsystem of Path2Models BMID000000141619, a genome-scale metabolic model of Amycolicicoccus subflavus (strain DSM 45089 / DQS3-9A1): 24 reactions and 32 genes.
The model assigns no subsystems; reactions are grouped by the KEGG pathway of their KEGG reaction, so a group may be only a fragment of its pathway. Arrows are two-way because the pipeline did not curate directions.

- H2O + citraconate(2-) <=> D-erythro-3-methylmalate(2-) in the intracellular. R03898 (EC 4.2.1.35), encoded by AS9A_3184 or AS9A_3185 or AS9A_3879 or AS9A_3880.
- NADH(2-) + CO(2) + 2-oxobutanoate <=> D-erythro-3-methylmalate(2-) + NAD(+) in the intracellular. (2R,3S)-3-methylmalate:NAD+ oxidoreductase (EC 1.1.1.85, 1.1.1.n5), encoded by AS9A_1482 or AS9A_3191.
- H(+) + NADH(2-) + NH4(+) + 3-methyl-2-oxobutanoate <=> L-valine zwitterion + H2O + NAD(+) in the intracellular. L-Valine:NAD+ oxidoreductase(deaminating) (EC 1.4.1.23, 1.4.1.9), encoded by AS9A_2940 or AS9A_1266 or AS9A_4094.
- H(+) + NADH(2-) + (2S)-2-isopropyl-3-oxosuccinate(2-) <=> NAD(+) + (2R,3S)-3-isopropylmalate(2-) in the intracellular. 3-Isopropylmalate:NAD+ oxidoreductase (EC 1.1.1.85), encoded by AS9A_1482 or AS9A_3191.
- (2R,3S)-3-isopropylmalate(2-) <=> 2-isopropylmaleate(2-) + H2O in the intracellular. 3-Isopropylmalate hydro-lyase (EC 4.2.1.33), encoded by AS9A_3184 or AS9A_3185 or AS9A_3879 or AS9A_3880 or MetaCyc_GH9R_3215_MONOMER or MetaCyc_GH9R_3216_MONOMER or MetaCyc_GH9R_3919_MONOMER or MetaCyc_GH9R_3920_MONOMER.
- (2S)-2-isopropylmalate(2-) <=> 2-isopropylmaleate(2-) + H2O in the intracellular. 2-Isopropylmalate hydro-lyase (EC 4.2.1.33), encoded by AS9A_3184 or AS9A_3185 or AS9A_3879 or AS9A_3880 or MetaCyc_GH9R_3215_MONOMER or MetaCyc_GH9R_3216_MONOMER or MetaCyc_GH9R_3919_MONOMER or MetaCyc_GH9R_3920_MONOMER.
- H(+) + NADH(2-) + NH4(+) + 4-methyl-2-oxopentanoate <=> L-leucine zwitterion + H2O + NAD(+) in the intracellular. L-leucine:NAD+ oxidoreductase (deaminating) (EC 1.4.1.9), encoded by AS9A_1266.
- 4-methyl-2-oxopentanoate + L-glutamate <=> L-leucine zwitterion + 2-oxoglutarate in the intracellular. L-Leucine:2-oxoglutarate aminotransferase (EC 2.6.1.42, 2.6.1.6, 2.6.1.67), encoded by AS9A_1266 or MetaCyc_GH9R_718_MONOMER or MetaCyc_GH9R_1291_MONOMER.
- 3-methyl-2-oxobutanoate + L-glutamate <=> L-valine zwitterion + 2-oxoglutarate in the intracellular. L-Valine:2-oxoglutarate aminotransferase (EC 2.6.1.42, 2.6.1.6), encoded by AS9A_1266 or AS9A_2940 or AS9A_4094 or MetaCyc_GH9R_718_MONOMER or MetaCyc_GH9R_1291_MONOMER.
- 2-oxoglutarate + L-isoleucine zwitterion <=> (S)-3-methyl-2-oxovalerate + L-glutamate in the intracellular. L-Isoleucine:2-oxoglutarate aminotransferase (EC 2.6.1.42, 2.6.1.67), encoded by AS9A_1266 or MetaCyc_GH9R_718_MONOMER or MetaCyc_GH9R_1291_MONOMER.
- H2O + (S)-3-methyl-2-oxovalerate <=> (2R,3R)-2,3-dihydroxy-3-methylpentanoate in the intracellular. (R)-2,3-Dihydroxy-3-methylpentanoate hydro-lyase (EC 4.2.1.9), encoded by AS9A_0054 or AS9A_3198 or MetaCyc_GH9R_57_MONOMER or MetaCyc_GH9R_3231_MONOMER.
- H(+) + (R)-3-hydroxy-3-methyl-2-oxopentanoate + NADPH <=> (2R,3R)-2,3-dihydroxy-3-methylpentanoate + NADP(+) in the intracellular. (R)-2,3-Dihydroxy-3-methylpentanoate:NADP+ oxidoreductase (isomerizing) (EC 1.1.1.86), encoded by AS9A_3194.
- H(+) + 3-hydroxy-3-methyl-2-oxobutanoate + NADPH <=> NADP(+) + 2,3-dihydroxy-3-methylbutanoate in the intracellular. (R)-2,3-Dihydroxy-3-methylbutanoate:NADP+ oxidoreductase (isomerizing) (EC 1.1.1.86), encoded by AS9A_3194.
- 2,3-dihydroxy-3-methylbutanoate <=> H2O + 3-methyl-2-oxobutanoate in the intracellular. 2,3-Dihydroxy-3-methylbutanoate hydro-lyase (EC 4.2.1.9), encoded by AS9A_0054 or AS9A_3198 or MetaCyc_GH9R_57_MONOMER or MetaCyc_GH9R_3231_MONOMER.
- H2O + acetyl-CoA(4-) + 3-methyl-2-oxobutanoate <=> H(+) + CoA + (2S)-2-isopropylmalate(2-) in the intracellular. acetyl-CoA:3-methyl-2-oxobutanoate C-acetyltransferase (thioester-hydrolysing, carboxymethyl-forming) (EC 2.3.3.13, 4.1.3.12), encoded by AS9A_0232 or MetaCyc_GH9R_240_MONOMER or MetaCyc_GH9R_4100_MONOMER.
- 3-methyl-2-oxobutanoate + L-alanine zwitterion <=> L-valine zwitterion + pyruvate in the intracellular. L-Valine:pyruvate aminotransferase (EC 2.6.1.66), encoded by AS9A_4094 or AS9A_1266 or AS9A_2940.
- H(+) + 2-oxobutanoate + pyruvate <=> (S)-2-hydroxy-2-ethyl-3-oxobutanoate + CO(2) in the intracellular. pyruvate:2-oxobutanoate acetaldehydetransferase (decarboxylating) (EC 2.2.1.6, 4.1.3.18), encoded by AS9A_3195 or AS9A_3196 or MetaCyc_GH9R_2537_MONOMER or MetaCyc_GH9R_3228_MONOMER or MetaCyc_GH9R_3229_MONOMER.
- (S)-2-hydroxy-2-ethyl-3-oxobutanoate <=> (R)-3-hydroxy-3-methyl-2-oxopentanoate in the intracellular. (S)-2-Aceto-2-hydroxybutanoate:NADP+ oxidoreductase (isomerizing) (EC 1.1.1.86, 5.4.99.3), encoded by AS9A_3194.
- H(+) + 2 pyruvate <=> CO(2) + 2-acetyllactate in the intracellular. pyruvate:pyruvate acetaldehydetransferase (decarboxylating) (EC 2.2.1.6, 4.1.3.18), encoded by AS9A_3195 or AS9A_3196 or MetaCyc_GH9R_2537_MONOMER or MetaCyc_GH9R_3228_MONOMER or MetaCyc_GH9R_3229_MONOMER.
- 3-hydroxy-3-methyl-2-oxobutanoate <=> 2-acetyllactate in the intracellular. 2-Acetolactate methylmutase (EC 1.1.1.86, 5.4.99.3), encoded by AS9A_3194.
- H(+) + (2S)-2-isopropyl-3-oxosuccinate(2-) <=> CO(2) + 4-methyl-2-oxopentanoate in the intracellular. R01652 (EC 1.1.1.85), encoded by AS9A_1482 or AS9A_3191.
- H2O + L-isoleucine zwitterion + NAD(+) <=> H(+) + NADH(2-) + NH4(+) + (S)-3-methyl-2-oxovalerate in the intracellular. L-Isoleucine:NAD+ oxidoreductase(deaminating) (EC 1.4.1.9), encoded by AS9A_1266.
- NH4(+) + 2-oxobutanoate <=> L-threonine zwitterion in the intracellular. L-threonine ammonia-lyase (2-oxobutanoate-forming) (EC 4.3.1.19), encoded by AS9A_1379 or AS9A_4212 or MetaCyc_GH9R_1012_MONOMER or MetaCyc_GH9R_1404_MONOMER.
- H2O + citraconate(2-) <=> D-citramalate(2-) in the intracellular. (R)-2-Methylmalate hydro-lyase (EC 4.2.1.35), encoded by AS9A_3184 or AS9A_3185 or AS9A_3879 or AS9A_3880.

Subsystem: Valine, leucine and isoleucine biosynthesis